One subsystem of NT5006 (franciscozorrilla/melanie_screen_GEMs), a genome-scale metabolic model of an organism or community that the file does not name: 10 reactions and 13 genes.
The model file names no subsystems; reactions are grouped by the subsystem or pathway that their identifiers have in BiGG, VMH, KEGG or MetaCyc, so a group may be only a fragment of its pathway.

- H2O + N-Formyl-L-glutamate → Formate + L-Glutamate + 2 H+ in the cytosol. N-Formyl-L-glutamate amidohydrolase (EC 3.5.1.68), encoded by NZ_CP068170_1_1185.
- L-Glutamate + 3-(Imidazol-4-yl)-2-oxopropyl phosphate → 2-Oxoglutarate + L-Histidinol phosphate in the cytosol. Histidinol-phosphate transaminase (EC 2.6.1.9), encoded by NZ_CP068170_1_1765.
- H2O + L-Histidinol phosphate → L-Histidinol + Phosphate in the cytosol. Histidinol-phosphatase (EC 3.1.3.15), encoded by NZ_CP068170_1_1746 or NZ_CP068170_1_714 or NZ_CP068170_1_771.
- H2O + L-Histidinol + 2 NAD+ → 3 H+ + L-Histidine + 2 NADH in the cytosol. Histidinol dehydrogenase (EC 1.1.1.23), encoded by NZ_CP068170_1_708.
- 1-(5-Phosphoribosyl)-5-[(5-phosphoribosylamino)methylideneamino]imidazole-4-carboxamide ⇌ 5-[(5-phospho-1-deoxyribulos-1-ylamino)methylideneamino]-1-(5-phosphoribosyl)imidazole-4-carboxamide in the cytosol. 1-(5-phosphoribosyl)-5-[(5-phosphoribosylamino)methylideneamino)imidazole-4-carboxamide isomerase (EC 5.3.1.16), encoded by NZ_CP068170_1_711.
- L-Glutamine + 5-[(5-phospho-1-deoxyribulos-1-ylamino)methylideneamino]-1-(5-phosphoribosyl)imidazole-4-carboxamide → 5-Amino-1-(5-Phospho-D-ribosyl)imidazole-4-carboxamide + D-erythro-1-(Imidazol-4-yl)glycerol 3-phosphate + L-Glutamate + H+ in the cytosol. Imidazole-glycerol-3-phosphate synthase (EC 4.1.3.-), encoded by NZ_CP068170_1_710 and NZ_CP068170_1_712.
- D-erythro-1-(Imidazol-4-yl)glycerol 3-phosphate → H2O + 3-(Imidazol-4-yl)-2-oxopropyl phosphate in the cytosol. Imidazoleglycerol-phosphate dehydratase (EC 4.2.1.19), encoded by NZ_CP068170_1_1746 or NZ_CP068170_1_709.
- ATP + Alpha-D-Ribose 5-phosphate ⇌ AMP + H+ + 5-Phospho-alpha-D-ribose 1-diphosphate in the cytosol. Phosphoribosylpyrophosphate synthetase (EC 2.7.6.1), encoded by NZ_CP068170_1_2464.
- ATP + 5-Phospho-alpha-D-ribose 1-diphosphate → Diphosphate + 1-(5-Phosphoribosyl)-ATP in the cytosol. ATP phosphoribosyltransferase (EC 2.4.2.17), encoded by NZ_CP068170_1_707.
- H2O + 1-(5-Phosphoribosyl)-ATP → H+ + Diphosphate + 1-(5-Phosphoribosyl)-AMP in the cytosol. Phosphoribosyl-ATP pyrophosphatase (EC 3.6.1.31), encoded by NZ_CP068170_1_713.

Subsystem: Histidine metabolism